Cyanoamino acid metabolism in Corynebacterium resistens (strain DSM 45100 / JCM 12819 / GTC 2026)
Subsystem of Path2Models BMID000000140342, a genome-scale metabolic model of Corynebacterium resistens (strain DSM 45100 / JCM 12819 / GTC 2026). It holds 8 reactions and 8 genes.
The model assigns no subsystems; reactions are grouped by the KEGG pathway of their KEGG reaction, so a group may be only a fragment of its pathway. Arrows are two-way because the pipeline did not curate directions.

reaction | equation | compartment | EC | gene rule | PMID
5,10-Methylenetetrahydrofolate:glycine hydroxymethyltransferase | (6R)-5,10-methylenetetrahydrofolate + H2O + glycine <=> L-serine + (6S)-5,6,7,8-tetrahydrofolate | intracellular | 2.1.2.1 | CRES_1602 or CRES_0294 or MetaCyc_GIVW_1636_MONOMER | -
RXN-5341.c | H2O + linamarin <=> beta-D-glucose + 2-hydroxy-2-methylpropanenitrile | intracellular | 3.2.1.21 | CRES_2086 or MetaCyc_GIVW_2130_MONOMER | -
RXN-9674.c | beta-D-glucose + (2R)-2-hydroxy-2-methylbutanenitrile <=> lotaustralin + H2O | intracellular | 3.2.1.21 | CRES_2086 or MetaCyc_GIVW_2130_MONOMER | -
RXN-9588.c | H2O + dhurrin <=> beta-D-glucose + (S)-4-hydroxymandelonitrile | intracellular | 3.2.1.-, 3.2.1.21 | CRES_2086 | -
amygdalin beta-glucosidase | H2O + (R)-amygdalin <=> (R)-prunasin + D-glucopyranose | intracellular | 3.2.1.117, 3.2.1.21 | CRES_2086 | -
(R)-Prunasin beta-D-glucohydrolase | H2O + (R)-prunasin <=> mandelonitrile + D-glucopyranose | intracellular | 3.2.1.118, 3.2.1.21 | CRES_2086 | -
L-Asparagine amidohydrolase | NH4(+) + L-aspartate(1-) <=> L-asparagine zwitterion + H2O | intracellular | 3.5.1.1, 3.5.1.38, 3.5.5.4 | CRES_0807 or CRES_0756 or MetaCyc_GIVW_827_MONOMER | -
L-aspartate:ammonia ligase (AMP-forming) | H(+) + diphosphate(3-) + AMP + L-asparagine zwitterion <=> NH4(+) + ATP + L-aspartate(1-) | intracellular | 6.3.1.1, 6.3.5.4 | CRES_0756 or CRES_0807 | -

Genes: CRES_0807, CRES_0756, MetaCyc_GIVW_827_MONOMER, CRES_1602, CRES_0294, MetaCyc_GIVW_1636_MONOMER, CRES_2086, MetaCyc_GIVW_2130_MONOMER